One subsystem of AGORA2 Salmonella enterica subsp enterica serovar Agona str 59 F 08, a genome-scale metabolic model of Salmonella enterica subsp enterica serovar Agona str 59 F 08, version 2.01: 12 reactions and 19 genes.

- L-alanine <-> D-alanine in the cytosol. Alanine Racemase (EC 5.1.1.1), encoded by 1265631.3.1984.peg or 1265631.3.3597.peg. Rhea 20252; KEGG R00401; MetaNetX MNXR95693.
- 2 D-alanine + ATP -> ADP + D-Alanyl-D-alanine + H+ + phosphate in the cytosol. D-alanine--D-alanine ligase (EC 6.3.2.4), no gene assigned. MetaNetX MNXR614.
- D-alanine + FAD + H2O -> FADH2 + Ammonium + Pyruvate in the cytosol. D-Amino acid dehydrogenase (EC 1.4.99.1), encoded by WP_001266935.1 or SA59_RS15770. MetaNetX MNXR82105.
- N-acetyl-L-aspartate(2-) + H2O -> Acetate + L-aspartate in the cytosol. N-Acetyl-L-Aspartate Amidohydrolase (EC 3.5.1.15), encoded by SA59_RS20070. MetaNetX MNXR101806.
- L-aspartate + ATP + L-citrulline -> AMP + N(omega)-(L-Arginino)succinate + H+ + Diphosphate in the cytosol. Argininosuccinate Synthase (EC 6.3.4.5), encoded by 1265631.3.1873_23.peg. Rhea 10935; KEGG R01954; MetaNetX MNXR95949.
- N(omega)-(L-Arginino)succinate <-> L-arginine + Fumarate in the cytosol. Argininosuccinate Lyase (EC 4.3.2.1), encoded by 1265631.3.3016_25.peg or 1265631.3.3707_26.peg. Rhea 24023; KEGG R01086; MetaNetX MNXR95948.
- L-aspartate + ATP + L-glutamine + H2O -> AMP + L-asparagine + L-glutamate + H+ + Diphosphate in the cytosol. Asparagine Synthase (Glutamine-Hydrolysing) (EC 6.3.5.4), encoded by 1265631.3.225_11.peg. Rhea 12231; KEGG R00578; MetaNetX MNXR96059.
- L-aspartate + ATP + Ammonium <-> ADP + L-asparagine + H+ + phosphate in the cytosol. L Aspartate ammonia ligase ADP forming, encoded by SA59_RS11310 or WP_000442833.1. MetaNetX MNXR93660.
- L-asparagine + H2O -> L-aspartate + Ammonium in the cytosol. L-Asparagine Amidohydrolase / Cyanoamino Acid Metabolism / Nitrogen Metabolism Ec:3.5.1.1 Ec:3.5.1.38, encoded by 1265631.3.1675_15.peg or 1265631.3.2949_16.peg or 1265631.3.966_15.peg. MetaNetX MNXR81754.
- L-aspartate + ATP + Ammonium -> AMP + L-asparagine + H+ + Diphosphate in the cytosol. asparagine synthetase (EC 6.3.1.1), encoded by 1265631.3.4000.peg. MetaNetX MNXR81756.
- L-aspartate -> Fumarate + Ammonium in the cytosol. L-aspartase (EC 4.3.1.1), encoded by SA59_RS17155 or WP_000069440.1. Rhea 16604; KEGG R00490; MetaNetX MNXR96099.
- 2-Oxoglutarate + L-aspartate <-> L-glutamate + Oxaloacetate in the cytosol. Aspartate Transaminase (EC 2.6.1.1), encoded by 1265631.3.2684.peg or 1265631.3.2827.peg. Rhea 21827; KEGG R00355; MetaNetX MNXR96079.

Genes: 1265631.3.1984.peg, 1265631.3.3597.peg, 1265631.3.3016_25.peg, 1265631.3.3707_26.peg, 1265631.3.1873_23.peg, 1265631.3.225_11.peg, 1265631.3.4000.peg, SA59_RS11310, WP_000442833.1, SA59_RS17155, WP_000069440.1, 1265631.3.2684.peg, 1265631.3.2827.peg, WP_001266935.1, SA59_RS15770, SA59_RS20070, 1265631.3.1675_15.peg, 1265631.3.2949_16.peg, 1265631.3.966_15.peg

Subsystem: Alanine and aspartate metabolism